Purine metabolism in Ruminococcaceae bacterium P7
Subsystem of 1200751.0 (lanl/friendlyNets), a genome-scale metabolic model of Ruminococcaceae bacterium P7. It holds 44 reactions and 31 genes.
The model file names no subsystems; reactions are grouped by the subsystem or pathway that their identifiers have in BiGG, VMH, KEGG or MetaCyc, so a group may be only a fragment of its pathway.

1. XTP pyrophosphohydrolase (rxn01962_c0), EC 3.6.1.-, 3.6.1.19, 3.6.1.66
   XTP + H2O => XMP + PPi + 2 H+  (cytosol)
   Genes: SCX16774.1

2. Xanthosine-5'-phosphate:L-glutamine amido-ligase (AMP-forming) (rxn00917_c0), EC 6.3.5.2
   H2O + ATP + L-Glutamine + XMP => GMP + PPi + AMP + L-Glutamate + 3 H+  (cytosol)
   Genes: SCX25890.1 or SCX25875.1 or SCX25890.1 or SCX25875.1

3. ATP:GMP phosphotransferase (rxn00239_c0), EC 2.7.4.8
   ATP + H+ + GMP <=> ADP + GDP  (cytosol)
   Genes: SCX01139.1

4. IMP:NAD+ oxidoreductase (rxn00834_c0), EC 1.1.1.205
   H2O + NAD + IMP <=> NADH + H+ + XMP  (cytosol)
   Genes: SCX09504.1

5. guanosine-3',5'-bis(diphosphate) 3'-diphosphohydrolase (rxn00242_c0), EC 3.1.7.2
   Guanosine 3',5'-bis(diphosphate) + H2O => GDP + PPi  (cytosol)
   Genes: SCX11780.1 or SCX00015.1

6. Inosine 5'-triphosphate pyrophosphohydrolase (rxn00514_c0), EC 3.6.1.-, 3.6.1.19, 3.6.1.8
   ITP + H2O => PPi + 2 H+ + IMP  (cytosol)
   Genes: SCX16774.1

7. IMP:L-aspartate ligase (GDP-forming) (rxn00838_c0), EC 6.3.4.4
   GTP + L-Aspartate + IMP => Phosphate + GDP + 2 H+ + Adenylosuccinate  (cytosol)
   Genes: SCX25900.1

8. N6-(1,2-dicarboxyethyl)AMP AMP-lyase (fumarate-forming) (rxn00800_c0), EC 4.3.2.2
   Adenylosuccinate <=> Fumarate + AMP  (cytosol)
   Genes: SCX25907.1 or SCX25907.1

9. 1-(5'-Phosphoribosyl)-5-amino-4-(N-succinocarboxamide)-imidazole AMP-lyase (rxn03136_c0), EC 4.3.2.2
   SAICAR <=> H+ + Fumarate + AICAR  (cytosol)
   Genes: SCX25907.1

10. 1-(5'-Phosphoribosyl)-5-amino-4-imidazolecarboxamide:pyrophosphate phosphoribosyltransferase (rxn03039_c0), EC 2.4.2.7
   AICAR + PPi + H+ <=> 5-Amino-4-imidazolecarboxyamide + PRPP  (cytosol)
   Genes: SCX00634.1

11. IMP:diphosphate phospho-D-ribosyltransferase (rxn00836_c0), EC 2.4.2.8
   PRPP + HYXN => PPi + IMP + H+  (cytosol)
   Genes: SCX18814.1

12. IMP 1,2-hydrolase (decyclizing) (rxn00832_c0), EC 2.1.2.3, 3.5.4.10
   H2O + IMP <=> FAICAR  (cytosol)
   Genes: SCX20533.1

13. 10-Formyltetrahydrofolate:5'-phosphoribosyl-5-amino-4-imidazolecarboxamide formyltransferase (rxn03137_c0), EC 2.1.2.3
   10-Formyltetrahydrofolate + AICAR <=> Tetrahydrofolate + FAICAR  (cytosol)
   Genes: SCX20538.1

14. 10-Formyltetrahydrofolate:5'-phosphoribosylglycinamide formyltransferase (rxn03004_c0), EC 2.1.2.2
   10-Formyltetrahydrofolate + GAR <=> H+ + Tetrahydrofolate + N-Formyl-GAR  (cytosol)
   Genes: SCX20525.1

15. 5'-Phosphoribosylformylglycinamide:L-glutamine amido-ligase (ADP-forming) (rxn03084_c0), EC 6.3.5.3
   H2O + ATP + L-Glutamine + N-Formyl-GAR => ADP + Phosphate + L-Glutamate + H+ + 5'-Phosphoribosylformylglycinamidine  (cytosol)
   Genes: SCX04682.1 and SCX04682.1

16. 2-(Formamido)-N1-(5-phosphoribosyl)acetamidine cyclo-ligase (ADP-forming) (rxn02937_c0), EC 6.3.3.1
   5'-Phosphoribosylformylglycinamidine + ATP => AIR + ADP + Phosphate + H+  (cytosol)
   Genes: SCX20519.1

17. AMP:diphosphate phospho-D-ribosyltransferase (rxn00139_c0), EC 2.4.2.7, 2.4.2.8
   PRPP + Adenine => PPi + AMP + H+  (cytosol)
   Genes: SCX00634.1

18. 5-phosphoribosylamine:diphosphate phospho-alpha-D-ribosyltransferase (glutamate-amidating) (rxn00790_c0), EC 2.4.2.14
   H2O + L-Glutamine + PRPP => 5-Phosphoribosylamine + PPi + L-Glutamate + H+  (cytosol)
   Genes: SCX25914.1 or SCX20509.1

19. 5-Phospho-D-ribosylamine:glycine ligase (ADP-forming) (rxn02895_c0), EC 6.3.4.13
   ATP + Glycine + 5-Phosphoribosylamine => ADP + Phosphate + H+ + GAR  (cytosol)
   Genes: SCX20547.1

20. GMP:diphosphate 5-phospho-alpha-D-ribosyltransferase (rxn00915_c0), EC 2.4.2.22, 2.4.2.7, 2.4.2.8
   Guanine + PRPP => PPi + H+ + GMP  (cytosol)
   Genes: SCX18814.1

21. XMP:pyrophosphate phosphoribosyltransferase (rxn01544_c0), EC 2.4.2.22, 2.4.2.8
   PRPP + XAN => PPi + H+ + XMP  (cytosol)

22. ATP:AMP phosphotransferase (rxn00097_c0), EC 2.7.4.3
   ATP + AMP + H+ <=> 2 ADP  (cytosol)
   Genes: SCX05110.1

23. 2'-Deoxyguanosine 5'-triphosphate:oxydized-thioredoxin 2'-oxidoreductase (rxn05234_c0), EC 1.17.4.2
   GTP + trdrd => H2O + dGTP + trdox  (cytosol)
   Genes: SCX23152.1

24. dGTP:pyruvate 2-O-phosphotransferase (rxn01354_c0), EC 2.7.1.40
   dGTP + Pyruvate <=> dGDP + Phosphoenolpyruvate + H+  (cytosol)
   Genes: SCX03710.1

25. dATP:pyruvate 2-O-phosphotransferase (rxn00840_c0), EC 2.7.1.40
   Pyruvate + dATP <=> Phosphoenolpyruvate + H+ + dADP  (cytosol)
   Genes: SCX03710.1

26. ATP:dAMP phosphotransferase (rxn01127_c0), EC 2.7.4.11, 2.7.4.3
   dAMP + ATP + H+ <=> ADP + dADP  (cytosol)
   Genes: SCX05110.1

27. ATP:(d)GMP phosphotransferase (rxn01509_c0), EC 2.7.4.12, 2.7.4.8
   dGMP + ATP + H+ <=> ADP + dGDP  (cytosol)
   Genes: SCX01139.1

28. 2'-Deoxyguanosine 5'-triphosphate diphosphohydrolase (rxn01351_c0), EC 3.6.1.-, 3.6.1.19
   H2O + dGTP => PPi + 2 H+ + dGMP  (cytosol)
   Genes: SCW99949.1

29. 5-carboxyamino-1-(5-phospho-D-ribosyl)imidazole carboxymutase (rxn05115_c0), EC 5.4.99.18
   5-phosphoribosyl-5-carboxyaminoimidazole <=> 5'-Phosphoribosyl-4-carboxy-5-aminoimidazole  (cytosol)
   Genes: SCX20500.1

30. 1-(5-Phosphoribosyl)-5-amino-4-carboxyimidazole:L-aspartate ligase (ADP-forming) (rxn03147_c0), EC 6.3.2.6
   5'-Phosphoribosyl-4-carboxy-5-aminoimidazole + ATP + L-Aspartate => SAICAR + ADP + Phosphate + H+  (cytosol)
   Genes: SCX25921.1

31. ADPribose ribophosphohydrolase (rxn00775_c0), EC 3.6.1.-, 3.6.1.13, 3.6.1.21
   ADPribose + H2O => AMP + 2 H+ + ribose-5-phosphate  (cytosol)
   Genes: SCX04037.1

32. GTP:pyruvate 2-O-phosphotransferase (rxn00304_c0), EC 2.7.1.40
   Pyruvate + GTP => GDP + Phosphoenolpyruvate + H+  (cytosol)
   Genes: SCX03710.1

33. ATP:GTP 3'-diphosphotransferase (rxn00303_c0), EC 2.7.6.5
   ATP + GTP => Guanosine 5'-triphosphate,3'-diphosphate + AMP + 2 H+  (cytosol)
   Genes: SCX21453.1 or SCX11780.1 or SCX00015.1

34. GTP phosphohydrolase (vesicle-releasing) (rxn00241_c0), EC 3.6.1.15, 3.6.1.5, 3.6.5.1
   H2O + GTP => Phosphate + GDP + H+  (cytosol)
   Genes: SCX01021.1

35. GTP diphosphohydrolase (diphosphate-forming) (rxn00301_c0), EC 3.6.1.19, 3.6.1.8
   H2O + GTP => PPi + 2 H+ + GMP  (cytosol)
   Genes: SCW99949.1

36. 2'-Deoxyguanosine 5'-diphosphate:oxidized-thioredoxin 2'-oxidoreductase (rxn05233_c0), EC 1.17.4.1
   GDP + trdrd => H2O + dGDP + trdox  (cytosol)
   Genes: SCX01740.1 or SCX18526.1 or SCX27446.1

37. ATP diphosphohydrolase (diphosphate-forming) (rxn00063_c0), EC 3.6.1.8
   H2O + ATP => PPi + AMP + 2 H+  (cytosol)
   Genes: SCW99949.1

38. 2'-Deoxyinosine-5'-triphosphate pyrophosphohydrolase (rxn02518_c0), EC 3.6.1.-, 3.6.1.19
   dITP + H2O => dIMP + PPi + 2 H+  (cytosol)
   Genes: SCX16774.1

39. 2'-Deoxyadenosine 5'-triphosphate:oxydized-thioredoxin 2'-oxidoreductase (rxn05232_c0), EC 1.17.4.2
   ATP + trdrd => H2O + dATP + trdox  (cytosol)
   Genes: SCX23152.1

40. rxn04457 (rxn04457_c0)
   5-Hydroxy-2-oxo-4-ureido-2,5-dihydro-1H-imidazole-5-carboxylate => (R)-Allantoin + CO2  (cytosol)

41. hypoxanthine:NAD+ oxidoreductase (rxn01297_c0), EC 1.17.1.4
   NADH + H+ + XAN => H2O + NAD + HYXN  (cytosol)

42. ATP:GDP phosphotransferase (rxn00237_c0), EC 2.7.4.6
   ATP + GDP => ADP + GTP  (cytosol)

43. ATP:deoxyadenosine 5'-phosphotransferase (rxn01508_c0), EC 2.7.1.76
   ATP + Deoxyadenosine => ADP + H+ + dAMP  (cytosol)

44. ATP:adenosine 5'-phosphotransferase (rxn00134_c0), EC 2.7.1.20, 2.7.1.74
   Adenosine + ATP => ADP + AMP + H+  (cytosol)

Genes: SCX18814.1, SCX25907.1, SCX00634.1, SCX16774.1, SCX11780.1, SCX00015.1, SCX05110.1, SCX03710.1, SCX25890.1, SCX25875.1, SCX23152.1, SCX25914.1, SCX20509.1, SCX25900.1, SCX01139.1, SCX25921.1, SCX20533.1, SCX20500.1, SCX04037.1, SCX20547.1, SCX21453.1, SCX20519.1, SCX20538.1, SCX09504.1, SCX01021.1, SCW99949.1, SCX04682.1, SCX01740.1, SCX18526.1, SCX27446.1, SCX20525.1